Purine synthesis in Staphylococcus aureus subsp aureus 21178
Subsystem of AGORA2 Staphylococcus aureus subsp aureus 21178, a genome-scale metabolic model of Staphylococcus aureus subsp aureus 21178, version 2.01. It holds 11 reactions and 12 genes.

1. adenylsuccinate lyase (ADSL1r), EC 4.3.2.2
   N6-(1,2-Dicarboxyethyl)-AMP <-> AMP + Fumarate  (cytosol)
   Genes: SA21178_RS07990

2. adenylosuccinate lyase (ADSL2r), EC 4.3.2.2
   (S)-2-[5-Amino-1-(5-phospho-D-ribosyl)imidazole-4-carboxamido]succinate <-> 5-Amino-1-(5-Phospho-D-ribosyl)imidazole-4-carboxamide + Fumarate  (cytosol)
   Genes: SA21178_RS07990

3. Phosphoribosylaminoimidazolecarboxamide Formyltransferase (AICART), EC 2.1.2.3
   10-Formyltetrahydrofolate + 5-Amino-1-(5-Phospho-D-ribosyl)imidazole-4-carboxamide <-> 5-Formamido-1-(5-phospho-D-ribosyl)imidazole-4-carboxamide + 5,6,7,8-Tetrahydrofolate  (cytosol)
   Genes: 904724.3.2738_12.peg

4. IMP Cyclohydrolase (IMPC), EC 2.1.2.3, 3.5.4.10
   H2O + IMP <-> 5-Formamido-1-(5-phospho-D-ribosyl)imidazole-4-carboxamide  (cytosol)
   Genes: 904724.3.2738_12.peg

5. Glutamine Phosphoribosyldiphosphate Amidotransferase (GLUPRT), EC 2.4.2.14
   L-glutamine + H2O + 5-Phospho-alpha-D-ribose 1-diphosphate -> L-glutamate + Diphosphate + 5-Phospho-beta-D-ribosylamine  (cytosol)
   Genes: 904724.3.2741.peg

6. phosphoribosylglycinamide synthetase (PRAGS), EC 6.3.4.13
   ATP + Glycine + 5-Phospho-beta-D-ribosylamine -> ADP + N1-(5-Phospho-D-ribosyl)glycinamide + H+ + phosphate  (cytosol)
   Genes: 904724.3.2737.peg

7. phosphoribosylglycinamide formyltransferase, irreversible (GARFTi), EC 2.1.2.2
   10-Formyltetrahydrofolate + N1-(5-Phospho-D-ribosyl)glycinamide -> N2-Formyl-N1-(5-phospho-D-ribosyl)glycinamide + H+ + 5,6,7,8-Tetrahydrofolate  (cytosol)
   Genes: 904724.3.2739_3.peg

8. Phosphoribosylformylglycinamidine Synthase (PRFGS), EC 6.3.5.3
   ATP + N2-Formyl-N1-(5-phospho-D-ribosyl)glycinamide + L-glutamine + H2O -> ADP + 2-(Formamido)-N1-(5-phospho-D-ribosyl)acetamidine + L-glutamate + H+ + phosphate  (cytosol)
   Genes: 904724.3.2742_5.peg or 904724.3.2743_6.peg or 904724.3.2744_7.peg

9. phosphoribosylaminoimidazole synthase (PRAIS), EC 6.3.3.1
   ATP + 2-(Formamido)-N1-(5-phospho-D-ribosyl)acetamidine -> ADP + 5-amino-1-(5-phospho-D-ribosyl)imidazole + 2 H+ + phosphate  (cytosol)
   Genes: 904724.3.2740_8.peg

10. Phosphoribosylaminoimidazole carboxylase (AIRC4), EC 4.1.1.21
   5-amino-1-(5-phospho-D-ribosyl)imidazole + ATP + Bicarbonate -> 5-amino-1-(5-phospho-D-ribosyl)imidazole-4-carboxylate + ADP + H+ + phosphate  (cytosol)
   Genes: 904724.3.2746_9.peg or 904724.3.2747_22.peg

11. phosphoribosylaminoimidazolesuccinocarboxamide synthase (PRASCSi), EC 6.3.2.6
   5-amino-1-(5-phospho-D-ribosyl)imidazole-4-carboxylate + L-aspartate + ATP -> (S)-2-[5-Amino-1-(5-phospho-D-ribosyl)imidazole-4-carboxamido]succinate + ADP + H+ + phosphate  (cytosol)
   Genes: 904724.3.2745_10.peg